THIAZOLE-SYN-GS1 in Serinicoccus marinus
Subsystem of Serinicoccus-marinus (paromita98/RECONSTRUCTION-OF-GENOME-SCALE-METABOLIC-MODEL), a genome-scale metabolic model of Serinicoccus marinus. It holds 3 reactions and 3 genes.

1. 1-Deoxy-D-xylulose-5-phosphate pyruvate-lyase (carboxylating), EC 2.2.1.7, 4.1.3.37
   H+ + Pyruvate + Glyceraldehyde3-phosphate => CO2 + 1-deoxy-D-xylulose5-phosphate  (cytosol)
   Genes: NZ_CP043808_1_1464077_1465939

2. RXN-9787, EC 2.8.1.7
   L-Cysteine + a [ThiI sulfur-carrier protein]-L-cysteine => L-Alanine + a ThiI persulfide  (cytosol)
   Genes: NZ_CP043808_1_1759729_1758572 or NZ_CP043808_1_689871_690947

3. RXN-9788, EC 2.8.1.7
   2 Reducedferredoxin + a ThiI persulfide + Adenylated-ThiS-Proteins => AMP + 2 Oxidizedferredoxin + a [ThiI sulfur-carrier protein]-L-cysteine + C-terminal Gly-NH-CH(2)-C(O)SH residue  (cytosol)
   Genes: NZ_CP043808_1_1759729_1758572 or NZ_CP043808_1_689871_690947

Genes: NZ_CP043808_1_1464077_1465939, NZ_CP043808_1_1759729_1758572, NZ_CP043808_1_689871_690947